Triacylglycerol Degradation TG(16:0/22:1(13Z)/18:3(6Z,9Z,12Z)) (SMP0012605, PW013468)

Organism: Arabidopsis thaliana
Category: Metabolite Pathway / Metabolic

Summary:
In higher plants, the primary seed storage reserve is triacylglycerol rather than carbohydrates. Thus, triacylglycerol degradation is an important pathway from which plants obtain energy for growth. First, triacylglycerol lipase, an enzyme localized to the oil body (storage vacuole) membrane, catalyzes the conversion of a triglyceride into a 1,2-diglyceride. Second, the predicted enzyme diglyceride lipase (coloured orange in the image) is theorized to catalyze the conversion of a 1,2-diglyceride iinto a 2-acylglycerol. Third, a 2-acylglycerol is spontaneously converted into a 1-monoglyceride. Fourth, acylhydrolase catalyzes the conversion of a 1-monoglyceride into glycerol. Fifth, glycerol kinase catalyzes the conversion of glycerol into glycerol 3-phosphate. Sixth, glycerol-3-phosphate dehydrogenase (coloured dark green in the image), localized to the mitochondrial inner membrane, catalyzes the conversion of glycerol 3-phosphate into glycerone phosphate.

Reactions:
1. Water + TG(16:0/22:1(13Z)/18:3(6Z,9Z,12Z)) => DG(16:0/22:1(13Z)/0:0) + Gamma-Linolenic acid + Hydrogen Ion; catalyst: triacylglycerol lipase (SDP1); EC 3.1.1.3
2. DG(16:0/22:1(13Z)/0:0) + Water => Palmitic acid + MG(0:0/22:1(13Z)/0:0) + Hydrogen Ion; catalyst: diglyceride lipase (?); EC 3.1.1.34/3.1.1.79
3. MG(0:0/22:1(13Z)/0:0) => MG(22:1(13Z)/0:0/0:0); spontaneous
4. Water + MG(22:1(13Z)/0:0/0:0) => Glycerol + Hydrogen Ion + Erucic acid; catalyst: acylhydrolase (DSEL); EC 3.1.1.23
5. Glycerol + Adenosine triphosphate <=> Adenosine diphosphate + Hydrogen Ion + Glycerol 3-phosphate; catalyst: glycerol kinase (NHO1); EC 2.7.1.30
6. Transport: Glycerol 3-phosphate [Cytosol] => Glycerol 3-phosphate [Mitochondrial Inner Membrane]; transporter: glycerol 3-phosphate transporter (?)
7. Glycerol 3-phosphate + an electron-transfer quinone => Glycerone phosphate + electron-transfer quinol; catalyst: glycerol-3-phosphate dehydrogenase (SDP6); EC 1.1.5.3

Linked pathways:
diacylglycerol and triacylglycerol biosynthesis via TG(16:0/22:1(13Z)/18:3(6Z,9Z,12Z))

Proteins:
glycerol kinase (NHO1, Q9M8L4); acylhydrolase (DSEL, O49523); glycerol 3-phosphate transporter (?, Z0Z000); glycerol-3-phosphate dehydrogenase (SDP6, Q9SS48); diglyceride lipase (?, Z0Z000); triacylglycerol lipase (SDP1, Q9LZA6)

Metabolites:
Adenosine diphosphate; Adenosine triphosphate; DG(16:0/22:1(13Z)/0:0); Erucic acid; Gamma-Linolenic acid; Glycerol; Glycerol 3-phosphate; Glycerone phosphate; Hydrogen Ion; MG(0:0/22:1(13Z)/0:0); MG(22:1(13Z)/0:0/0:0); Palmitic acid; TG(16:0/22:1(13Z)/18:3(6Z,9Z,12Z)); Water; an electron-transfer quinone; electron-transfer quinol

References:
PMID 22303259, PMID 21477884, PMID 14756771, PMID 12586344, PMID 11130712, PMID 27862469, PMID 11130713